Transport reactions in Homo sapiens (part 9 of 21)
Subsystem of blankName (saracardoso/Metabolic_Models), a genome-scale metabolic model of Homo sapiens. It holds 4034 reactions and 586 genes.

reaction | equation | compartment | EC | gene rule | PMID
MAR06237 | GSH [cytosol] + HCO3- [cytosol] + prostaglandin F2beta [extracellular] → GSH [extracellular] + HCO3- [extracellular] + prostaglandin F2beta [cytosol] | several | - | SLCO2A1 | 11076394, 11076396, 14579113 Closed in the default model.
MAR06205 | glutathionyl-leukotriene C4 [cytosol] + HCO3- [cytosol] + prostaglandin G2 [extracellular] → glutathionyl-leukotriene C4 [extracellular] + HCO3- [extracellular] + prostaglandin G2 [cytosol] | several | - | SLCO1B1 | 14579113, 11076396 Closed in the default model.
MAR06272 | prostaglandin G2 [cytosol] → prostaglandin G2 [extracellular] | several | - | SLC22A10 | 12883891, 12856180, 11023036, 1554704, 18021224, 4553030, 793184, 8725559, 8781017, 12739169 Closed in the default model.
MAR06206 | HCO3- [cytosol] + prostaglandin G2 [extracellular] + S-glutathionyl-2-4-dinitrobenzene [cytosol] → HCO3- [extracellular] + prostaglandin G2 [cytosol] + S-glutathionyl-2-4-dinitrobenzene [extracellular] | several | - | SLCO1B1 | 14579113, 11076396 Closed in the default model.
MAR01306 | prostaglandin G2 [cytosol] → prostaglandin G2 [endoplasmic reticulum] | several | - | - | - Closed in the default model.
MAR06207 | HCO3- [cytosol] + prostaglandin G2 [extracellular] + S-glutathionyl-ethacrynic acid [cytosol] → HCO3- [extracellular] + prostaglandin G2 [cytosol] + S-glutathionyl-ethacrynic acid [extracellular] | several | - | SLCO1B1 | 14579113, 11076396 Closed in the default model.
MAR06238 | GSH [cytosol] + HCO3- [cytosol] + prostaglandin G2 [extracellular] → GSH [extracellular] + HCO3- [extracellular] + prostaglandin G2 [cytosol] | several | - | SLCO2A1 | 11076394, 11076396, 14579113 Closed in the default model.
MAR06208 | glutathionyl-leukotriene C4 [cytosol] + HCO3- [cytosol] + prostaglandin H2 [extracellular] → glutathionyl-leukotriene C4 [extracellular] + HCO3- [extracellular] + prostaglandin H2 [cytosol] | several | - | SLCO1B1 | 14579113, 11076396 Closed in the default model.
MAR06273 | prostaglandin H2 [cytosol] → prostaglandin H2 [extracellular] | several | - | SLC22A10 | 12883891, 12856180, 11023036, 1554704, 18021224, 4553030, 793184, 8725559, 8781017, 12739169 Closed in the default model.
MAR06209 | HCO3- [cytosol] + prostaglandin H2 [extracellular] + S-glutathionyl-2-4-dinitrobenzene [cytosol] → HCO3- [extracellular] + prostaglandin H2 [cytosol] + S-glutathionyl-2-4-dinitrobenzene [extracellular] | several | - | SLCO1B1 | 14579113, 11076396 Closed in the default model.
MAR01311 | prostaglandin H2 [cytosol] ⇌ prostaglandin H2 [endoplasmic reticulum] | several | - | - | -
MAR06210 | HCO3- [cytosol] + prostaglandin H2 [extracellular] + S-glutathionyl-ethacrynic acid [cytosol] → HCO3- [extracellular] + prostaglandin H2 [cytosol] + S-glutathionyl-ethacrynic acid [extracellular] | several | - | SLCO1B1 | 14579113, 11076396 Closed in the default model.
MAR06239 | GSH [cytosol] + HCO3- [cytosol] + prostaglandin H2 [extracellular] → GSH [extracellular] + HCO3- [extracellular] + prostaglandin H2 [cytosol] | several | - | SLCO2A1 | 11076394, 11076396, 14579113 Closed in the default model.
MAR08936 | HCO3- [cytosol] + prostaglandin H2 [extracellular] → HCO3- [extracellular] + prostaglandin H2 [cytosol] | several | - | SLCO2A1 | - Closed in the default model.
MAR06211 | glutathionyl-leukotriene C4 [cytosol] + HCO3- [cytosol] + prostaglandin I2 [extracellular] → glutathionyl-leukotriene C4 [extracellular] + HCO3- [extracellular] + prostaglandin I2 [cytosol] | several | - | SLCO1B1 | 14579113, 11076396 Closed in the default model.
MAR06274 | prostaglandin I2 [cytosol] → prostaglandin I2 [extracellular] | several | - | SLC22A10 | 12883891, 12856180, 11023036, 1554704, 18021224, 4553030, 793184, 8725559, 8781017, 12739169 Closed in the default model.
MAR06212 | HCO3- [cytosol] + prostaglandin I2 [extracellular] + S-glutathionyl-2-4-dinitrobenzene [cytosol] → HCO3- [extracellular] + prostaglandin I2 [cytosol] + S-glutathionyl-2-4-dinitrobenzene [extracellular] | several | - | SLCO1B1 | 14579113, 11076396 Closed in the default model.
MAR01309 | prostaglandin I2 [cytosol] → prostaglandin I2 [endoplasmic reticulum] | several | - | - | - Closed in the default model.
MAR10395: Formation of Prostaglandin I2 | prostaglandin I2 → 15-Keto-Prostaglandin F2A | cytosol | - | - | 21962087 Closed in the default model.
MAR06213 | HCO3- [cytosol] + prostaglandin I2 [extracellular] + S-glutathionyl-ethacrynic acid [cytosol] → HCO3- [extracellular] + prostaglandin I2 [cytosol] + S-glutathionyl-ethacrynic acid [extracellular] | several | - | SLCO1B1 | 14579113, 11076396 Closed in the default model.
MAR06240 | GSH [cytosol] + HCO3- [cytosol] + prostaglandin I2 [extracellular] → GSH [extracellular] + HCO3- [extracellular] + prostaglandin I2 [cytosol] | several | - | SLCO2A1 | 11076394, 11076396, 14579113 Closed in the default model.
MAR08937 | HCO3- [cytosol] + prostaglandin I2 [extracellular] → HCO3- [extracellular] + prostaglandin I2 [cytosol] | several | - | - | - Closed in the default model.
MAR02390: Resistance-Nodulation-Cell Division (Rnd) Tcdb:2.A.60.1.14 | glutathionyl-leukotriene C4 [cytosol] + HCO3- [cytosol] + Chenodeoxycholate [extracellular] → glutathionyl-leukotriene C4 [extracellular] + HCO3- [extracellular] + Chenodeoxycholate [cytosol] | several | - | SLCO1A2 | 11076394, 11076396, 14579113 Closed in the default model.
MAR02276: ATP-Binding Cassette (ABC) Tcdb:3.A.1.208.2 | ATP [cytosol] + H2O [cytosol] + Chenodeoxycholate [cytosol] → ADP [cytosol] + H+ [cytosol] + Pi [cytosol] + Chenodeoxycholate [extracellular] | several | - | ABCC2 | 14716480, 15209530, 15297262 Closed in the default model.
MAR02384: Glycoside-Pentoside-Hexuronide (Gph):Cation Symporter Tcdb:2.A.28.1.1 | 2 Na+ [extracellular] + Chenodeoxycholate [extracellular] → 2 Na+ [cytosol] + Chenodeoxycholate [cytosol] | several | - | SLC10A1 | 11076396, 11819755, 17404808, 6384004
MAR02277: Facilitated Diffusion | Chenodeoxycholate [cytosol] → Chenodeoxycholate [endoplasmic reticulum] | several | - | - | 15975683 Closed in the default model.
MAR10447: Formation of Sulfochenodeoxycholate | PAPS + Chenodeoxycholate → H+ + PAP + sulfochenodeoxycholate | cytosol | - | SULT2A1 | 19131563, 16949895
MAR02392: Resistance-Nodulation-Cell Division (Rnd) Tcdb:2.A.60.1.14 | HCO3- [cytosol] + S-glutathionyl-2-4-dinitrobenzene [cytosol] + Chenodeoxycholate [extracellular] → HCO3- [extracellular] + S-glutathionyl-2-4-dinitrobenzene [extracellular] + Chenodeoxycholate [cytosol] | several | - | SLCO1A2 | 11076394, 11076396, 14579113 Closed in the default model.
MAR02394: Resistance-Nodulation-Cell Division (Rnd) Tcdb:2.A.60.1.14 | HCO3- [cytosol] + S-glutathionyl-ethacrynic acid [cytosol] + Chenodeoxycholate [extracellular] → HCO3- [extracellular] + S-glutathionyl-ethacrynic acid [extracellular] + Chenodeoxycholate [cytosol] | several | - | SLCO1A2 | 11076394, 11076396, 14579113 Closed in the default model.
MAR06131 | estrone 3-sulfate [extracellular] + HCO3- [cytosol] + S-glutathionyl-2-4-dinitrobenzene [cytosol] → estrone 3-sulfate [cytosol] + HCO3- [extracellular] + S-glutathionyl-2-4-dinitrobenzene [extracellular] | several | - | SLCO1B1 | 14579113, 11076396 Closed in the default model.
MAR06132 | estrone 3-sulfate [extracellular] + HCO3- [cytosol] + S-glutathionyl-ethacrynic acid [cytosol] → estrone 3-sulfate [cytosol] + HCO3- [extracellular] + S-glutathionyl-ethacrynic acid [extracellular] | several | - | SLCO1B1 | 14579113, 11076396 Closed in the default model.
MAR06248 | estrone 3-sulfate [extracellular] → estrone 3-sulfate [cytosol] | several | - | SLCO2B1 | 12883891, 12856180, 11023036, 1554704, 18021224, 4553030, 793184, 8725559, 8781017, 12739169
MAR07946 | estrone 3-sulfate [extracellular] + 2 Na+ [extracellular] → estrone 3-sulfate [cytosol] + 2 Na+ [cytosol] | several | - | SLC10A1 or SLC10A2 | - Closed in the default model.
MAR09881: Estrone-Sulphate Transport by ABCa8 | ATP [cytosol] + estrone 3-sulfate [extracellular] + H2O [cytosol] → ADP [cytosol] + estrone 3-sulfate [cytosol] + H+ [cytosol] + Pi [cytosol] | several | - | ABCA8 | - Closed in the default model.
MAR05016 | (R)-3-hydroxybutanoate [cytosol] + H+ [cytosol] → (R)-3-hydroxybutanoate [mitochondria] + H+ [mitochondria] | several | - | SLC16A1 | 12739169, 18305372
MAR05015 | (R)-3-hydroxybutanoate [mitochondria] + H+ [inner mitochondria] → (R)-3-hydroxybutanoate [cytosol] + H+ [mitochondria] | several | - | - | -
MAR09832: Transport of L-2-Aminoadipate | L-2-aminoadipate [extracellular] ⇌ L-2-aminoadipate [cytosol] | several | - | - | -
MAR05442 | ATP [cytosol] + GSH [cytosol] + H2O [cytosol] → ADP [cytosol] + GSH [extracellular] + H+ [cytosol] + Pi [cytosol] | several | - | ABCC5 | -
MAR06236 | GSH [cytosol] + HCO3- [cytosol] + prostaglandin F2alpha [extracellular] → GSH [extracellular] + HCO3- [extracellular] + prostaglandin F2alpha [cytosol] | several | - | SLCO2A1 | 11076394, 11076396, 14579113 Closed in the default model.
MAR04940 | GSH [cytosol] + Pi [mitochondria] → GSH [mitochondria] + Pi [cytosol] | several | - | SLC25A10 | 15845418, 16600197, 9639574
MAR09014 | GSH [cytosol] → GSH [peroxisome] | several | - | - | -
MAR01035 | GSH [cytosol] ⇌ GSH [endoplasmic reticulum] | several | - | - | -
MAR02382: Utilized Transport | GSH [cytosol] → GSH [extracellular] | several | 1.8.1.9 | - | 15845416 Closed in the default model.
MAR02402: Resistance-Nodulation-Cell Division (Rnd) Tcdb:2.A.60.1.2 | GSH [cytosol] + HCO3- [cytosol] + 10-HETE [extracellular] → 10-HETE [cytosol] + GSH [extracellular] + HCO3- [extracellular] | several | - | SLCO2A1 | 11076394, 11076396, 14579113 Closed in the default model.
MAR10409: Transport of W-Hydroxyl Arachidonic Acid, Active Transport | 10-HETE [cytosol] + ATP [cytosol] + H2O [cytosol] → ADP [cytosol] + H+ [cytosol] + Pi [cytosol] + 10-HETE [extracellular] | several | - | - | 24653705, 9831619, 5555776, 23104810 Closed in the default model.
MAR02396: Resistance-Nodulation-Cell Division (Rnd) Tcdb:2.A.60.1.5 | glutathionyl-leukotriene C4 [cytosol] + HCO3- [cytosol] + 10-HETE [extracellular] → 10-HETE [cytosol] + glutathionyl-leukotriene C4 [extracellular] + HCO3- [extracellular] | several | - | SLCO1B1 | 11076396, 14579113 Closed in the default model.
MAR10410: Transport of W-Hydroxyl Arachidonic Acid, Diffusion | 10-HETE [cytosol] → 10-HETE [extracellular] | several | - | - | - Closed in the default model.
MAR02398: Resistance-Nodulation-Cell Division (Rnd) Tcdb:2.A.60.1.5 | HCO3- [cytosol] + S-glutathionyl-2-4-dinitrobenzene [cytosol] + 10-HETE [extracellular] → 10-HETE [cytosol] + HCO3- [extracellular] + S-glutathionyl-2-4-dinitrobenzene [extracellular] | several | - | SLCO1B1 | 11076396, 14579113 Closed in the default model.
MAR02400: Resistance-Nodulation-Cell Division (Rnd) Tcdb:2.A.60.1.5 | HCO3- [cytosol] + S-glutathionyl-ethacrynic acid [cytosol] + 10-HETE [extracellular] → 10-HETE [cytosol] + HCO3- [extracellular] + S-glutathionyl-ethacrynic acid [extracellular] | several | - | SLCO1B1 | 11076396, 14579113 Closed in the default model.
MAR02404: Organic Anion Transporter 5 Utilized Transport | 10-HETE [extracellular] → 10-HETE [cytosol] | several | - | SLC22A10 | 11023036, 12739169, 12856180, 12883891, 1554704, 18021224, 4553030, 793184, 8725559, 8781017 Closed in the default model.
MAR08660 | cholate [extracellular] + 2 Na+ [extracellular] → cholate [cytosol] + 2 Na+ [cytosol] | several | - | SLC10A1 or SLC10A2 | - Closed in the default model.
MAR01666 | cholate [mitochondria] → cholate [cytosol] | several | 6.2.1.7 | SLC27A5 or SLC27A2 | 12543708
MAR01679 | 5beta-cholestane-3alpha,7alpha-diol [cytosol] → 5beta-cholestane-3alpha,7alpha-diol [mitochondria] | several | - | - | 12543708 Closed in the default model.
MAR01694 | 3alpha,7alpha-dihydroxy-5beta-cholestanate [cytosol] ⇌ 3alpha,7alpha-dihydroxy-5beta-cholestanate [mitochondria] | several | 2.3.1.176, 2.3.1.16 | ACAA1 or HADHB or MYO5B or ACAA2 | 12543708
MAR00221: Lipid, Flip-Flop Intracellular Transport | 3alpha,7alpha-dihydroxy-5beta-cholestanate [mitochondria] ⇌ 3alpha,7alpha-dihydroxy-5beta-cholestanate [peroxisome] | several | 4.1.1.34 | - | 12840657
MAR01695 | 3alpha,7alpha-dihydroxy-5beta-cholestanate [cytosol] ⇌ 3alpha,7alpha-dihydroxy-5beta-cholestanate [endoplasmic reticulum] | several | - | - | 12543708
MAR01696 | 3alpha,7alpha-dihydroxy-5beta-cholestanate [cytosol] + ATP [cytosol] + H2O [cytosol] → 3alpha,7alpha-dihydroxy-5beta-cholestanate [peroxisome] + ADP [cytosol] + H+ [cytosol] + Pi [cytosol] | several | - | ABCD3 | 17173541 Closed in the default model.
MAR01701 | 25(R)DHCA-CoA [cytosol] ⇌ 25(R)DHCA-CoA [peroxisome] | several | - | - | 12543708
MAR01702 | 25(R)DHCA-CoA [endoplasmic reticulum] + 2 ATP [endoplasmic reticulum] + 2 H2O [endoplasmic reticulum] → 25(R)DHCA-CoA [peroxisome] + 2 ADP [endoplasmic reticulum] + 2 H+ [endoplasmic reticulum] + 2 Pi [endoplasmic reticulum] | several | - | - | 12543708, 17034878 Closed in the default model.
MAR01717 | chenodeoxycholoyl-CoA [cytosol] ⇌ chenodeoxycholoyl-CoA [peroxisome] | several | - | - | 10884298, 6469982
MAR01725 | chenodeoxycholoyl-CoA [cytosol] ⇌ chenodeoxycholoyl-CoA [endoplasmic reticulum] | several | - | - | 10884298, 6469982
MAR01744 | 5beta-cholestan-3alpha,7alpha,12alpha,24(S)-tetrol [cytosol] → 5beta-cholestan-3alpha,7alpha,12alpha,24(S)-tetrol [mitochondria] | several | - | - | 12543708
MAR01745 | 5beta-cholestan-3alpha,7alpha,24(S)-triol [cytosol] → 5beta-cholestan-3alpha,7alpha,24(S)-triol [mitochondria] | several | - | - | 12543708
MAR01752 | tetraHCA [mitochondria] → tetraHCA [cytosol] | several | - | - | 12543708
MAR01753 | 3,7,24THCA [mitochondria] → 3,7,24THCA [cytosol] | several | - | - | 12543708
MAR01758 | 25(R)TetraHCA-CoA [cytosol] → 25(R)TetraHCA-CoA [peroxisome] | several | - | - | 12543708
MAR01759 | 3,7,24THCA-CoA [cytosol] → 3,7,24THCA-CoA [peroxisome] | several | - | - | 12543708
MAR01764 | 27-hydroxycholesterol [cytosol] → 27-hydroxycholesterol [mitochondria] | several | - | - | - Closed in the default model.
MAR01772 | 5beta-cholestane-3alpha,7alpha,12alpha,26-tetrol [cytosol] → 5beta-cholestane-3alpha,7alpha,12alpha,26-tetrol [mitochondria] | several | - | - | 12543708 Closed in the default model.
MAR01774 | 5beta-cholestane-3alpha,7alpha,26-triol [cytosol] → 5beta-cholestane-3alpha,7alpha,26-triol [mitochondria] | several | - | - | 12543708 Closed in the default model.
MAR01854 | chenodiol [cytosol] ⇌ chenodiol [endoplasmic reticulum] | several | - | - | 15975683
MAR01857 | 2 ATP [peroxisome] + 2 H2O [peroxisome] + taurocholate [peroxisome] → 2 ADP [peroxisome] + 2 H+ [peroxisome] + 2 Pi [peroxisome] + taurocholate [extracellular] | several | - | - | 12663868, 14716480, 15209530, 15297262, 1599411, 17416343, 9068608
MAR01855 | Na+ [extracellular] + taurocholate [extracellular] → Na+ [cytosol] + taurocholate [cytosol] | several | - | SLC10A1 | 6469982 Closed in the default model.
MAR01731: Bile Acid Intracellular Transport | taurocholate [extracellular] → taurocholate [cytosol] | several | 6.2.1.5 | - | - Closed in the default model.
MAR09906: Bile Acid Transport by ABCa8 | ATP [cytosol] + H2O [cytosol] + taurocholate [extracellular] → ADP [cytosol] + H+ [cytosol] + Pi [cytosol] + taurocholate [cytosol] | several | - | ABCA8 | - Closed in the default model.
MAR01861 | 2 ATP [peroxisome] + 2 H2O [peroxisome] + taurochenodeoxycholate [peroxisome] → 2 ADP [peroxisome] + 2 H+ [peroxisome] + 2 Pi [peroxisome] + taurochenodeoxycholate [extracellular] | several | - | - | 15297262, 17416343 Closed in the default model.
MAR01733: Bile Acid Intracellular Transport | taurochenodeoxycholate [extracellular] → taurochenodeoxycholate [cytosol] | several | 4.2.1.17 | - | - Closed in the default model.
MAR04271 | NADH [mitochondria] + NADP+ [mitochondria] + H+ [inner mitochondria] → H+ [mitochondria] + NAD+ [mitochondria] + NADPH [mitochondria] | several | 1.6.1.1, 1.6.1.2 | NNT | 10216162, 12223207 Closed in the default model.
MAR00004 | 1-acylglycerol-chylomicron pool [extracellular] → 1-acylglycerol-chylomicron pool [cytosol] | several | - | - | -
MAR00015 | NEFA blood pool in → 0.0048 (10Z)-heptadecenoic acid + 0.0016 (11Z,14Z)-eicosadienoic acid + 0.0016 (11Z,14Z,17Z)-eicosatrienoic acid + 0.0001 (13Z)-eicosenoic acid + 0.0001 (13Z)-octadecenoic acid + 0.0001 (13Z,16Z)-docosadienoic acid + 0.0001 (4Z,7Z,10Z,13Z,16Z)-DPA + 0.0001 (6Z,9Z)-octadecadienoic acid + 0.0001 (6Z,9Z,12Z,15Z,18Z)-TPA + 0.0001 (6Z,9Z,12Z,15Z,18Z,21Z)-THA + 0.0001 (7Z)-octadecenoic acid + 0.0001 (7Z)-tetradecenoic acid + 0.0001 (9E)-tetradecenoic acid + 0.0001 (9Z,12Z,15Z,18Z)-TTA + 0.0001 (9Z,12Z,15Z,18Z,21Z)-TPA + 0.0001 10,13,16,19-docosatetraenoic acid + 0.0001 10,13,16-docosatriynoic acid + 0.0001 12,15,18,21-tetracosatetraenoic acid + 0.0001 13,16,19-docosatrienoic acid + 0.0001 7-palmitoleic acid + 0.0001 8,11-eicosadienoic acid + 0.0001 9-eicosenoic acid + 0.0001 9-heptadecylenic acid + 0.0017 adrenic acid + 0.0137 arachidonate + 0.0007 behenic acid + 0.0005 cerotic acid + 0.0001 cis-cetoleic acid + 0.0002 cis-erucic acid + 0.0001 cis-gondoic acid + 0.0001 cis-vaccenic acid + 0.0046 DHA + 0.0025 dihomo-gamma-linolenate + 0.0019 DPA + 0.0011 eicosanoate + 0.0001 elaidate + 0.002 EPA + 0.0048 gamma-linolenate + 0.0001 henicosanoic acid + 0.0034 lauric acid + 0.0012 lignocerate + 0.071 linoleate + 0.0005 linolenate + 0.0056 margaric acid + 0.0005 mead acid + 0.0283 myristic acid + 0.0003 nervonic acid + 0.0001 nonadecylic acid + 0.3746 oleate + 0.0001 omega-3-arachidonic acid + 0.2949 palmitate + 0.0686 palmitolate + 0.003 pentadecylic acid + 0.0001 physeteric acid + 0.1031 stearate + 0.0001 stearidonic acid + 0.0002 tricosanoic acid + 0.0001 tridecylic acid + 0.0001 ximenic acid | extracellular | - | - | - Closed in the default model.
MAR00240 | (10Z)-heptadecenoic acid [extracellular] → (10Z)-heptadecenoic acid [cytosol] | several | - | SLC27A6 or FABP3 or SLC27A1 or CD36 or SLC27A3 or FABP2 or FABP1 or FABP7 or FABP5 or SLC27A4 or FABP6 or FABP4 or FABP12 or FABP9 | - Closed in the default model.
MAR00243 | (10Z)-heptadecenoic acid [cytosol] + ATP [cytosol] + H2O [cytosol] → (10Z)-heptadecenoic acid [extracellular] + ADP [cytosol] + H+ [cytosol] + Pi [cytosol] | several | - | ABCA1 | -
MAR00428 | (11Z,14Z)-eicosadienoic acid [extracellular] → (11Z,14Z)-eicosadienoic acid [cytosol] | several | - | SLC27A6 or FABP3 or SLC27A1 or CD36 or SLC27A3 or FABP2 or FABP1 or FABP7 or FABP5 or SLC27A4 or FABP6 or FABP4 or FABP12 or FABP9 | -
MAR00431 | (11Z,14Z)-eicosadienoic acid [cytosol] + ATP [cytosol] + H2O [cytosol] → (11Z,14Z)-eicosadienoic acid [extracellular] + ADP [cytosol] + H+ [cytosol] + Pi [cytosol] | several | - | ABCA1 | - Closed in the default model.
MAR00380 | (11Z,14Z,17Z)-eicosatrienoic acid [extracellular] → (11Z,14Z,17Z)-eicosatrienoic acid [cytosol] | several | - | SLC27A6 or FABP3 or SLC27A1 or CD36 or SLC27A3 or FABP2 or FABP1 or FABP7 or FABP5 or SLC27A4 or FABP6 or FABP4 or FABP12 or FABP9 | -
MAR00383 | (11Z,14Z,17Z)-eicosatrienoic acid [cytosol] + ATP [cytosol] + H2O [cytosol] → (11Z,14Z,17Z)-eicosatrienoic acid [extracellular] + ADP [cytosol] + H+ [cytosol] + Pi [cytosol] | several | - | ABCA1 | - Closed in the default model.
MAR00288 | (13Z)-eicosenoic acid [extracellular] → (13Z)-eicosenoic acid [cytosol] | several | - | SLC27A6 or FABP3 or SLC27A1 or CD36 or SLC27A3 or FABP2 or FABP1 or FABP7 or FABP5 or SLC27A4 or FABP6 or FABP4 or FABP12 or FABP9 | -
MAR00291 | (13Z)-eicosenoic acid [cytosol] + ATP [cytosol] + H2O [cytosol] → (13Z)-eicosenoic acid [extracellular] + ADP [cytosol] + H+ [cytosol] + Pi [cytosol] | several | - | ABCA1 | - Closed in the default model.
MAR00254 | (13Z)-octadecenoic acid [extracellular] → (13Z)-octadecenoic acid [cytosol] | several | - | SLC27A6 or FABP3 or SLC27A1 or CD36 or SLC27A3 or FABP2 or FABP1 or FABP7 or FABP5 or SLC27A4 or FABP6 or FABP4 or FABP12 or FABP9 | - Closed in the default model.
MAR00257 | (13Z)-octadecenoic acid [cytosol] + ATP [cytosol] + H2O [cytosol] → (13Z)-octadecenoic acid [extracellular] + ADP [cytosol] + H+ [cytosol] + Pi [cytosol] | several | - | ABCA1 | - Closed in the default model.
MAR00432 | (13Z,16Z)-docosadienoic acid [extracellular] → (13Z,16Z)-docosadienoic acid [cytosol] | several | - | SLC27A6 or FABP3 or SLC27A1 or CD36 or SLC27A3 or FABP2 or FABP1 or FABP7 or FABP5 or SLC27A4 or FABP6 or FABP4 or FABP12 or FABP9 | -
MAR00435 | (13Z,16Z)-docosadienoic acid [cytosol] + ATP [cytosol] + H2O [cytosol] → (13Z,16Z)-docosadienoic acid [extracellular] + ADP [cytosol] + H+ [cytosol] + Pi [cytosol] | several | - | ABCA1 | - Closed in the default model.
MAR00424 | (4Z,7Z,10Z,13Z,16Z)-DPA [extracellular] → (4Z,7Z,10Z,13Z,16Z)-DPA [cytosol] | several | - | SLC27A6 or FABP3 or SLC27A1 or CD36 or SLC27A3 or FABP2 or FABP1 or FABP7 or FABP5 or SLC27A4 or FABP6 or FABP4 or FABP12 or FABP9 | - Closed in the default model.
MAR00427 | (4Z,7Z,10Z,13Z,16Z)-DPA [cytosol] + ATP [cytosol] + H2O [cytosol] → (4Z,7Z,10Z,13Z,16Z)-DPA [extracellular] + ADP [cytosol] + H+ [cytosol] + Pi [cytosol] | several | - | ABCA1 | - Closed in the default model.
MAR00274 | (6Z,9Z)-octadecadienoic acid [extracellular] → (6Z,9Z)-octadecadienoic acid [cytosol] | several | - | SLC27A6 or FABP3 or SLC27A1 or CD36 or SLC27A3 or FABP2 or FABP1 or FABP7 or FABP5 or SLC27A4 or FABP6 or FABP4 or FABP12 or FABP9 | - Closed in the default model.
MAR00277 | (6Z,9Z)-octadecadienoic acid [cytosol] + ATP [cytosol] + H2O [cytosol] → (6Z,9Z)-octadecadienoic acid [extracellular] + ADP [cytosol] + H+ [cytosol] + Pi [cytosol] | several | - | ABCA1 | - Closed in the default model.
MAR00420 | (6Z,9Z,12Z,15Z,18Z)-TPA [extracellular] → (6Z,9Z,12Z,15Z,18Z)-TPA [cytosol] | several | - | SLC27A6 or FABP3 or SLC27A1 or CD36 or SLC27A3 or FABP2 or FABP1 or FABP7 or FABP5 or SLC27A4 or FABP6 or FABP4 or FABP12 or FABP9 | - Closed in the default model.
MAR00423 | (6Z,9Z,12Z,15Z,18Z)-TPA [cytosol] + ATP [cytosol] + H2O [cytosol] → (6Z,9Z,12Z,15Z,18Z)-TPA [extracellular] + ADP [cytosol] + H+ [cytosol] + Pi [cytosol] | several | - | ABCA1 | - Closed in the default model.
MAR00372 | (6Z,9Z,12Z,15Z,18Z,21Z)-THA [extracellular] → (6Z,9Z,12Z,15Z,18Z,21Z)-THA [cytosol] | several | - | SLC27A6 or FABP3 or SLC27A1 or CD36 or SLC27A3 or FABP2 or FABP1 or FABP7 or FABP5 or SLC27A4 or FABP6 or FABP4 or FABP12 or FABP9 | - Closed in the default model.
MAR00375 | (6Z,9Z,12Z,15Z,18Z,21Z)-THA [cytosol] + ATP [cytosol] + H2O [cytosol] → (6Z,9Z,12Z,15Z,18Z,21Z)-THA [extracellular] + ADP [cytosol] + H+ [cytosol] + Pi [cytosol] | several | - | ABCA1 | - Closed in the default model.
MAR00270 | (7Z)-octadecenoic acid [extracellular] → (7Z)-octadecenoic acid [cytosol] | several | - | SLC27A6 or FABP3 or SLC27A1 or CD36 or SLC27A3 or FABP2 or FABP1 or FABP7 or FABP5 or SLC27A4 or FABP6 or FABP4 or FABP12 or FABP9 | - Closed in the default model.
MAR00273 | (7Z)-octadecenoic acid [cytosol] + ATP [cytosol] + H2O [cytosol] → (7Z)-octadecenoic acid [extracellular] + ADP [cytosol] + H+ [cytosol] + Pi [cytosol] | several | - | ABCA1 | - Closed in the default model.
MAR00203 | (7Z)-tetradecenoic acid [extracellular] → (7Z)-tetradecenoic acid [cytosol] | several | - | SLC27A6 or FABP3 or SLC27A1 or CD36 or SLC27A3 or FABP2 or FABP1 or FABP7 or FABP5 or SLC27A4 or FABP6 or FABP4 or FABP12 or FABP9 | - Closed in the default model.
MAR00207 | (7Z)-tetradecenoic acid [cytosol] + ATP [cytosol] + H2O [cytosol] → (7Z)-tetradecenoic acid [extracellular] + ADP [cytosol] + H+ [cytosol] + Pi [cytosol] | several | - | ABCA1 | - Closed in the default model.
MAR00199 | (9E)-tetradecenoic acid [extracellular] → (9E)-tetradecenoic acid [cytosol] | several | - | SLC27A6 or FABP3 or SLC27A1 or CD36 or SLC27A3 or FABP2 or FABP1 or FABP7 or FABP5 or SLC27A4 or FABP6 or FABP4 or FABP12 or FABP9 | - Closed in the default model.
MAR00202 | (9E)-tetradecenoic acid [cytosol] + ATP [cytosol] + H2O [cytosol] → (9E)-tetradecenoic acid [extracellular] + ADP [cytosol] + H+ [cytosol] + Pi [cytosol] | several | - | ABCA1 | - Closed in the default model.
MAR00416 | (9Z,12Z,15Z,18Z)-TTA [extracellular] → (9Z,12Z,15Z,18Z)-TTA [cytosol] | several | - | SLC27A6 or FABP3 or SLC27A1 or CD36 or SLC27A3 or FABP2 or FABP1 or FABP7 or FABP5 or SLC27A4 or FABP6 or FABP4 or FABP12 or FABP9 | -
MAR00419 | (9Z,12Z,15Z,18Z)-TTA [cytosol] + ATP [cytosol] + H2O [cytosol] → (9Z,12Z,15Z,18Z)-TTA [extracellular] + ADP [cytosol] + H+ [cytosol] + Pi [cytosol] | several | - | ABCA1 | - Closed in the default model.
MAR00368 | (9Z,12Z,15Z,18Z,21Z)-TPA [extracellular] → (9Z,12Z,15Z,18Z,21Z)-TPA [cytosol] | several | - | SLC27A6 or FABP3 or SLC27A1 or CD36 or SLC27A3 or FABP2 or FABP1 or FABP7 or FABP5 or SLC27A4 or FABP6 or FABP4 or FABP12 or FABP9 | -
MAR00371 | (9Z,12Z,15Z,18Z,21Z)-TPA [cytosol] + ATP [cytosol] + H2O [cytosol] → (9Z,12Z,15Z,18Z,21Z)-TPA [extracellular] + ADP [cytosol] + H+ [cytosol] + Pi [cytosol] | several | - | ABCA1 | - Closed in the default model.
MAR00388 | 10,13,16,19-docosatetraenoic acid [extracellular] → 10,13,16,19-docosatetraenoic acid [cytosol] | several | - | SLC27A6 or FABP3 or SLC27A1 or CD36 or SLC27A3 or FABP2 or FABP1 or FABP7 or FABP5 or SLC27A4 or FABP6 or FABP4 or FABP12 or FABP9 | -
MAR00391 | 10,13,16,19-docosatetraenoic acid [cytosol] + ATP [cytosol] + H2O [cytosol] → 10,13,16,19-docosatetraenoic acid [extracellular] + ADP [cytosol] + H+ [cytosol] + Pi [cytosol] | several | - | ABCA1 | - Closed in the default model.
MAR00436 | 10,13,16-docosatriynoic acid [extracellular] → 10,13,16-docosatriynoic acid [cytosol] | several | - | SLC27A6 or FABP3 or SLC27A1 or CD36 or SLC27A3 or FABP2 or FABP1 or FABP7 or FABP5 or SLC27A4 or FABP6 or FABP4 or FABP12 or FABP9 | -
MAR00439 | 10,13,16-docosatriynoic acid [cytosol] + ATP [cytosol] + H2O [cytosol] → 10,13,16-docosatriynoic acid [extracellular] + ADP [cytosol] + H+ [cytosol] + Pi [cytosol] | several | - | ABCA1 | - Closed in the default model.
MAR00392 | 12,15,18,21-tetracosatetraenoic acid [extracellular] → 12,15,18,21-tetracosatetraenoic acid [cytosol] | several | - | SLC27A6 or FABP3 or SLC27A1 or CD36 or SLC27A3 or FABP2 or FABP1 or FABP7 or FABP5 or SLC27A4 or FABP6 or FABP4 or FABP12 or FABP9 | - Closed in the default model.
MAR00395 | 12,15,18,21-tetracosatetraenoic acid [cytosol] + ATP [cytosol] + H2O [cytosol] → 12,15,18,21-tetracosatetraenoic acid [extracellular] + ADP [cytosol] + H+ [cytosol] + Pi [cytosol] | several | - | ABCA1 | -
MAR00384 | 13,16,19-docosatrienoic acid [extracellular] → 13,16,19-docosatrienoic acid [cytosol] | several | - | SLC27A6 or FABP3 or SLC27A1 or CD36 or SLC27A3 or FABP2 or FABP1 or FABP7 or FABP5 or SLC27A4 or FABP6 or FABP4 or FABP12 or FABP9 | -
MAR00387 | 13,16,19-docosatrienoic acid [cytosol] + ATP [cytosol] + H2O [cytosol] → 13,16,19-docosatrienoic acid [extracellular] + ADP [cytosol] + H+ [cytosol] + Pi [cytosol] | several | - | ABCA1 | - Closed in the default model.
MAR00232 | 7-palmitoleic acid [extracellular] → 7-palmitoleic acid [cytosol] | several | - | SLC27A6 or FABP3 or SLC27A1 or CD36 or SLC27A3 or FABP2 or FABP1 or FABP7 or FABP5 or SLC27A4 or FABP6 or FABP4 or FABP12 or FABP9 | - Closed in the default model.
MAR00235 | 7-palmitoleic acid [cytosol] + ATP [cytosol] + H2O [cytosol] → 7-palmitoleic acid [extracellular] + ADP [cytosol] + H+ [cytosol] + Pi [cytosol] | several | - | ABCA1 | - Closed in the default model.
MAR00300 | 8,11-eicosadienoic acid [extracellular] → 8,11-eicosadienoic acid [cytosol] | several | - | SLC27A6 or FABP3 or SLC27A1 or CD36 or SLC27A3 or FABP2 or FABP1 or FABP7 or FABP5 or SLC27A4 or FABP6 or FABP4 or FABP12 or FABP9 | -
MAR00303 | 8,11-eicosadienoic acid [cytosol] + ATP [cytosol] + H2O [cytosol] → 8,11-eicosadienoic acid [extracellular] + ADP [cytosol] + H+ [cytosol] + Pi [cytosol] | several | - | ABCA1 | - Closed in the default model.
MAR00296 | 9-eicosenoic acid [extracellular] → 9-eicosenoic acid [cytosol] | several | - | SLC27A6 or FABP3 or SLC27A1 or CD36 or SLC27A3 or FABP2 or FABP1 or FABP7 or FABP5 or SLC27A4 or FABP6 or FABP4 or FABP12 or FABP9 | -
MAR00299 | 9-eicosenoic acid [cytosol] + ATP [cytosol] + H2O [cytosol] → 9-eicosenoic acid [extracellular] + ADP [cytosol] + H+ [cytosol] + Pi [cytosol] | several | - | ABCA1 | - Closed in the default model.
MAR00244 | 9-heptadecylenic acid [extracellular] → 9-heptadecylenic acid [cytosol] | several | - | SLC27A6 or FABP3 or SLC27A1 or CD36 or SLC27A3 or FABP2 or FABP1 or FABP7 or FABP5 or SLC27A4 or FABP6 or FABP4 or FABP12 or FABP9 | - Closed in the default model.
MAR00247 | 9-heptadecylenic acid [cytosol] + ATP [cytosol] + H2O [cytosol] → 9-heptadecylenic acid [extracellular] + ADP [cytosol] + H+ [cytosol] + Pi [cytosol] | several | - | ABCA1 | - Closed in the default model.
MAR00412 | adrenic acid [extracellular] → adrenic acid [cytosol] | several | - | SLC27A6 or FABP3 or SLC27A1 or CD36 or SLC27A3 or FABP2 or FABP1 or FABP7 or FABP5 or SLC27A4 or FABP6 or FABP4 or FABP12 or FABP9 | - Closed in the default model.
MAR00415 | adrenic acid [cytosol] + ATP [cytosol] + H2O [cytosol] → ADP [cytosol] + adrenic acid [extracellular] + H+ [cytosol] + Pi [cytosol] | several | - | ABCA1 | - Closed in the default model.
MAR08944 | adrenic acid [extracellular] + Na+ [extracellular] → adrenic acid [cytosol] + Na+ [cytosol] | several | 6.2.1.- | SLC27A6 or SLC27A1 or SLC27A3 or SLC27A4 | -
MAR00312 | behenic acid [extracellular] → behenic acid [cytosol] | several | - | SLC27A6 or FABP3 or SLC27A1 or CD36 or SLC27A3 or FABP2 or FABP1 or FABP7 or FABP5 or SLC27A4 or FABP6 or FABP4 or FABP12 or FABP9 | -
MAR00317 | ATP [cytosol] + behenic acid [cytosol] + H2O [cytosol] → ADP [cytosol] + behenic acid [extracellular] + H+ [cytosol] + Pi [cytosol] | several | - | ABCA1 | - Closed in the default model.
MAR00340 | cerotic acid [extracellular] → cerotic acid [cytosol] | several | - | SLC27A6 or FABP3 or SLC27A1 or CD36 or SLC27A3 or FABP2 or FABP1 or FABP7 or FABP5 or SLC27A4 or FABP6 or FABP4 or FABP12 or FABP9 | -
MAR00343 | ATP [cytosol] + cerotic acid [cytosol] + H2O [cytosol] → ADP [cytosol] + cerotic acid [extracellular] + H+ [cytosol] + Pi [cytosol] | several | - | ABCA1 | - Closed in the default model.
MAR00322 | cis-cetoleic acid [extracellular] → cis-cetoleic acid [cytosol] | several | - | SLC27A6 or FABP3 or SLC27A1 or CD36 or SLC27A3 or FABP2 or FABP1 or FABP7 or FABP5 or SLC27A4 or FABP6 or FABP4 or FABP12 or FABP9 | -
MAR00325 | ATP [cytosol] + cis-cetoleic acid [cytosol] + H2O [cytosol] → ADP [cytosol] + cis-cetoleic acid [extracellular] + H+ [cytosol] + Pi [cytosol] | several | - | ABCA1 | - Closed in the default model.
MAR00318 | cis-erucic acid [extracellular] → cis-erucic acid [cytosol] | several | - | SLC27A6 or FABP3 or SLC27A1 or CD36 or SLC27A3 or FABP2 or FABP1 or FABP7 or FABP5 or SLC27A4 or FABP6 or FABP4 or FABP12 or FABP9 | -
MAR00321 | ATP [cytosol] + cis-erucic acid [cytosol] + H2O [cytosol] → ADP [cytosol] + cis-erucic acid [extracellular] + H+ [cytosol] + Pi [cytosol] | several | - | ABCA1 | - Closed in the default model.
MAR00292 | cis-gondoic acid [extracellular] → cis-gondoic acid [cytosol] | several | - | SLC27A6 or FABP3 or SLC27A1 or CD36 or SLC27A3 or FABP2 or FABP1 or FABP7 or FABP5 or SLC27A4 or FABP6 or FABP4 or FABP12 or FABP9 | - Closed in the default model.
MAR00295 | ATP [cytosol] + cis-gondoic acid [cytosol] + H2O [cytosol] → ADP [cytosol] + cis-gondoic acid [extracellular] + H+ [cytosol] + Pi [cytosol] | several | - | ABCA1 | -
MAR11577: Transport of 11-Cis-Eicosenoate, Active | ATP [cytosol] + cis-gondoic acid [extracellular] + H2O [cytosol] → ADP [cytosol] + cis-gondoic acid [cytosol] + H+ [cytosol] + Pi [cytosol] | several | - | SLC27A5 or SLC27A6 or SLC27A1 or SLC27A2 or SLC27A3 or SLC27A4 | 16868315, 17901542, 16357361, 17495600
MAR00258 | cis-vaccenic acid [extracellular] → cis-vaccenic acid [cytosol] | several | - | SLC27A6 or FABP3 or SLC27A1 or CD36 or SLC27A3 or FABP2 or FABP1 or FABP7 or FABP5 or SLC27A4 or FABP6 or FABP4 or FABP12 or FABP9 | - Closed in the default model.
MAR00261 | ATP [cytosol] + cis-vaccenic acid [cytosol] + H2O [cytosol] → ADP [cytosol] + cis-vaccenic acid [extracellular] + H+ [cytosol] + Pi [cytosol] | several | - | ABCA1 | - Closed in the default model.
MAR00376 | DHA [extracellular] → DHA [cytosol] | several | - | SLC27A6 or FABP3 or SLC27A1 or CD36 or SLC27A3 or FABP2 or FABP1 or FABP7 or FABP5 or SLC27A4 or FABP6 or FABP4 or FABP12 or FABP9 | - Closed in the default model.
MAR00379 | ATP [cytosol] + DHA [cytosol] + H2O [cytosol] → ADP [cytosol] + DHA [extracellular] + H+ [cytosol] + Pi [cytosol] | several | - | ABCA1 | - Closed in the default model.
MAR08945 | DHA [extracellular] + Na+ [extracellular] → DHA [cytosol] + Na+ [cytosol] | several | 6.2.1.- | SLC27A6 or SLC27A1 or SLC27A3 or SLC27A4 | -
MAR00364 | DPA [extracellular] → DPA [cytosol] | several | - | SLC27A6 or FABP3 or SLC27A1 or CD36 or SLC27A3 or FABP2 or FABP1 or FABP7 or FABP5 or SLC27A4 or FABP6 or FABP4 or FABP12 or FABP9 | -
MAR00367 | ATP [cytosol] + DPA [cytosol] + H2O [cytosol] → ADP [cytosol] + DPA [extracellular] + H+ [cytosol] + Pi [cytosol] | several | - | ABCA1 | - Closed in the default model.
MAR00282 | eicosanoate [extracellular] → eicosanoate [cytosol] | several | - | SLC27A6 or FABP3 or SLC27A1 or CD36 or SLC27A3 or FABP2 or FABP1 or FABP7 or FABP5 or SLC27A4 or FABP6 or FABP4 or FABP12 or FABP9 | - Closed in the default model.
MAR00287 | ATP [cytosol] + eicosanoate [cytosol] + H2O [cytosol] → ADP [cytosol] + eicosanoate [extracellular] + H+ [cytosol] + Pi [cytosol] | several | - | ABCA1 | - Closed in the default model.
MAR08942 | eicosanoate [extracellular] + Na+ [extracellular] → eicosanoate [cytosol] + Na+ [cytosol] | several | 6.2.1.- | SLC27A6 or SLC27A1 or SLC27A3 or SLC27A4 | -
MAR07807: Uptake of Arachidate | ATP [cytosol] + CoA [cytosol] + eicosanoate [extracellular] → AMP [cytosol] + eicosanoyl-CoA [cytosol] + PPi [cytosol] | several | - | - | 10518211, 20086080, 12856180, 26635907 Closed in the default model.
MAR00075: Fatty Acid Intracellular Transport | eicosanoyl-CoA [cytosol] ⇌ eicosanoyl-CoA [peroxisome] | several | - | - | -
MAR00266 | elaidate [extracellular] → elaidate [cytosol] | several | - | SLC27A6 or FABP3 or SLC27A1 or CD36 or SLC27A3 or FABP2 or FABP1 or FABP7 or FABP5 or SLC27A4 or FABP6 or FABP4 or FABP12 or FABP9 | 12856180, 12883891, 11023036, 1554704, 18021224, 4553030, 793184, 8725559, 8781017, 12739169 Closed in the default model.
MAR00269 | ATP [cytosol] + elaidate [cytosol] + H2O [cytosol] → ADP [cytosol] + elaidate [extracellular] + H+ [cytosol] + Pi [cytosol] | several | - | ABCA1 | 16858612
MAR00360 | EPA [extracellular] → EPA [cytosol] | several | - | SLC27A6 or FABP3 or SLC27A1 or CD36 or SLC27A3 or FABP2 or FABP1 or FABP7 or FABP5 or SLC27A4 or FABP6 or FABP4 or FABP12 or FABP9 | -
MAR00363 | ATP [cytosol] + EPA [cytosol] + H2O [cytosol] → ADP [cytosol] + EPA [extracellular] + H+ [cytosol] + Pi [cytosol] | several | - | ABCA1 | - Closed in the default model.
MAR02575 | EPA [cytosol] ⇌ EPA [peroxisome] | several | - | - | -
MAR02564 | EPA [cytosol] ⇌ EPA [nucleus] | several | - | - | -
MAR02585 | EPA + H+ + NADPH + O2 → (18R)-HEPE + H2O + NADP+ | cytosol | 1.14.99.1 | PTGS2 or PTGS1 | -
MAR11792: Transport (ATP-Dependent) into Extracellular Space | (18R)-HEPE [cytosol] + ATP [cytosol] + H2O [cytosol] → ADP [cytosol] + H+ [cytosol] + Pi [cytosol] + (18R)-HEPE [extracellular] | several | 3.6.3.44 | ABCC1 or ABCC4 | 18353444, 23945567
MAR02569 | EPA [cytosol] ⇌ EPA [endoplasmic reticulum] | several | - | - | -
MAR00308 | henicosanoic acid [extracellular] → henicosanoic acid [cytosol] | several | - | SLC27A6 or FABP3 or SLC27A1 or CD36 or SLC27A3 or FABP2 or FABP1 or FABP7 or FABP5 or SLC27A4 or FABP6 or FABP4 or FABP12 or FABP9 | -
MAR00311 | ATP [cytosol] + H2O [cytosol] + henicosanoic acid [cytosol] → ADP [cytosol] + H+ [cytosol] + henicosanoic acid [extracellular] + Pi [cytosol] | several | - | ABCA1 | - Closed in the default model.
MAR00187 | lauric acid [extracellular] → lauric acid [cytosol] | several | - | SLC27A6 or FABP3 or SLC27A1 or CD36 or SLC27A3 or FABP2 or FABP1 or FABP7 or FABP5 or SLC27A4 or FABP6 or FABP4 or FABP12 or FABP9 | 12856180, 12883891, 11023036, 1554704, 18021224, 4553030, 793184, 8725559, 8781017, 12739169 Closed in the default model.
MAR00190 | ATP [cytosol] + H2O [cytosol] + lauric acid [cytosol] → ADP [cytosol] + H+ [cytosol] + lauric acid [extracellular] + Pi [cytosol] | several | - | CA12 or CA2 or CA9 or CA14 or CA6 or CA1 or NAE1 or CA3 or ABCA1 or AP1G1 or CA4 or CA7 or CA5B or CA5A or CA8 or CA13 | 16858612
MAR00330 | lignocerate [extracellular] → lignocerate [cytosol] | several | - | SLC27A6 or FABP3 or SLC27A1 or CD36 or SLC27A3 or FABP2 or FABP1 or FABP7 or FABP5 or SLC27A4 or FABP6 or FABP4 or FABP12 or FABP9 | 12856180, 12883891, 11023036, 1554704, 18021224, 4553030, 793184, 8725559, 8781017, 12739169 Closed in the default model.